One subsystem of 699036.5.PATRIC.KEGGprot.bhi (csbl/cdifficile_diet_interactions), a genome-scale metabolic model of an organism or community that the file does not name: 4 reactions and 6 genes.
The model file names no subsystems; reactions are grouped by the subsystem or pathway that their identifiers have in BiGG, VMH, KEGG or MetaCyc, so a group may be only a fragment of its pathway.
The model names genes by KEGG entries, such as cdc:CD196_1175. These are probably homologs, not this organism's own genes.

reaction | equation | compartment | EC | gene rule | PMID
3'-Phospho-5'-Adenylyl Sulfate 3'-Phosphohydrolase | 3-phosphoadenylylsulfate + H2O -> Phosphate + APS | cytosol | 3.1.3.7 | cdc:CD196_1175 or oho:Oweho_1258 | -
dimethyl sulfide:menaquinone oxidoreductase | Methyl sulfide + H2O + mql7 <-> DMSO + Menaquinol | cytosol | 1.8.5.3 | vfi:VF_A0081 or loki:Lokiarch_16140 | -
thiosulfate:cyanide sulfurtranserase | HCN + H2S2O3 <-> Thiocyanate + H+ + Sulfite | cytosol | 2.8.1.1 | cdf:CD630_15350 | -
alkanesulfonate, reduced-FMN:oxygen oxidoreductase | Alkanesulfonate + O2 + FMNH2 <-> H2O + FMN + Sulfite + RCHO | cytosol | 1.14.14.5 | pam:PANA_1376 | -

Genes: cdc:CD196_1175, oho:Oweho_1258, vfi:VF_A0081, loki:Lokiarch_16140, cdf:CD630_15350, pam:PANA_1376

Subsystem: Sulfur metabolism